One subsystem of 1776.13 (emmamglass/ProbioticsAndWomensHealth), a genome-scale metabolic model of Mycolicibacterium flavescens: 3 reactions and 2 genes.
The model file names no subsystems; reactions are grouped by the subsystem or pathway that their identifiers have in BiGG, VMH, KEGG or MetaCyc, so a group may be only a fragment of its pathway.
Gene identifiers with a prefix, such as goc:CXX93_01865, appear to be sequence matches in KEGG and can belong to other species.

- Dibenzofuran + NADH + O2 + H+ => 2,2',3-Trihydroxybiphenyl + NAD in the cytosol. rxn03734 (EC 1.14.12.-), encoded by goc:CXX93_01865.
- Dibenzo-p-dioxin + NADH + O2 + H+ => 2,2',3-Trihydroxydiphenylether + NAD in the cytosol. rxn03739 (EC 1.14.12.-), encoded by goc:CXX93_01865.
- SALC + NADH + O2 + 2 H+ => H2O + NAD + CO2 + Catechol in the cytosol. Salicylate Nadh Oxygen Oxidoreductase 1 Hydroxylating Decarboxylating (EC 1.14.13.1), encoded by vil:CFK37_18585.

Genes: goc:CXX93_01865, vil:CFK37_18585

Subsystem: Dioxin degradation